Reactions with no subsystem in Prochlorococcus marinus subsp. pastoris str. CCMP1986 (part 2 of 2)
Subsystem of KBase model GCF_000011465.1, a genome-scale metabolic model of Prochlorococcus marinus subsp. pastoris str. CCMP1986. It holds 198 reactions and 156 genes.

95. 10-methyl-3-oxo-dodecanoyl-ACP:NADP+ oxidoreductase (rxn05372_c0), EC 1.1.1.0
   NADPH + H+ + 10-methyl-3-oxo-dodecanoyl-ACP <=> NADP + 10-methyl-3-hydroxy-dodecanoyl-ACP  (cytosol)
   Genes: TX50_RS03355 and TX50_RS02440

96. 10-methyl-3-hydroxy-dodecanoyl-ACP hydro-lyase (rxn05373_c0), EC 4.2.1.0
   10-methyl-3-hydroxy-dodecanoyl-ACP => H2O + 10-methyl-trans-dodec-2-enoyl-ACP  (cytosol)

97. 10-methyl-trans-dodec-2-enoyl-ACP:NAD+ oxidoreductase (A-specific) (rxn05436_c0), EC 1.3.1.0
   NADH + H+ + 10-methyl-trans-dodec-2-enoyl-ACP => NAD + 10-methyl-dodecanoyl-ACP  (cytosol)
   Genes: TX50_RS01465

98. 10-methyl-dodecanoyl-ACP:malonyl-[acyl-carrier-protein] C-acyltransferase (decarboxylating) (rxn05375_c0), EC 2.3.1.0
   Malonyl-acyl-carrierprotein- + 10-methyl-dodecanoyl-ACP => CO2 + ACP + 12-methyl-3-oxo-tetra-decanoyl-ACP  (cytosol)
   Genes: TX50_RS08610 and TX50_RS00715

99. 12-methyl-3-oxo-tetra-decanoyl-ACP:NADP+ oxidoreductase (rxn05376_c0), EC 1.1.1.0
   NADPH + H+ + 12-methyl-3-oxo-tetra-decanoyl-ACP <=> NADP + 12-methyl-3-hydroxy-tetra-decanoyl-ACP  (cytosol)
   Genes: TX50_RS03355 and TX50_RS02440

100. 12-methyl-3-hydroxy-tetra-decanoyl-ACP hydro-lyase (rxn05377_c0), EC 4.2.1.0
   12-methyl-3-hydroxy-tetra-decanoyl-ACP => H2O + 12-methyl-trans-tetra-dec-2-enoyl-ACP  (cytosol)

101. 12-methyl-trans-tetra-dec-2-enoyl-ACP:NAD+ oxidoreductase (A-specific) (rxn05437_c0), EC 1.3.1.0
   NADH + H+ + 12-methyl-trans-tetra-dec-2-enoyl-ACP => NAD + 12-methyl-tetra-decanoyl-ACP  (cytosol)
   Genes: TX50_RS01465

102. 12-methyl-tetra-decanoyl-ACP:malonyl-[acyl-carrier-protein] C-acyltransferase (decarboxylating) (rxn05379_c0), EC 2.3.1.0
   Malonyl-acyl-carrierprotein- + 12-methyl-tetra-decanoyl-ACP => CO2 + ACP + 14-methyl-3-oxo-hexa-decanoyl-ACP  (cytosol)
   Genes: TX50_RS08610 and TX50_RS00715

103. 14-methyl-3-oxo-hexa-decanoyl-ACP:NADP+ oxidoreductase (rxn05380_c0), EC 1.1.1.0
   NADPH + H+ + 14-methyl-3-oxo-hexa-decanoyl-ACP <=> NADP + 14-methyl-3-hydroxy-hexa-decanoyl-ACP  (cytosol)
   Genes: TX50_RS03355 and TX50_RS02440

104. 14-methyl-3-hydroxy-hexa-decanoyl-ACP hydro-lyase (rxn05381_c0), EC 4.2.1.0
   14-methyl-3-hydroxy-hexa-decanoyl-ACP => H2O + 14-methyl-trans-hexa-dec-2-enoyl-ACP  (cytosol)

105. 14-methyl-trans-hexa-dec-2-enoyl-ACP:NAD+ oxidoreductase (A-specific) (rxn05438_c0), EC 1.3.1.0
   NADH + H+ + 14-methyl-trans-hexa-dec-2-enoyl-ACP => NAD + 14-methyl-hexa-decanoyl-ACP  (cytosol)
   Genes: TX50_RS01465

106. anteisoheptadecanoyl-lipoteichoic acid synthesis (n=24), linked, N-acetylglucosamine substituted (rxn10311_c0), EC 2.7.8.-
   24 UDP-N-acetylglucosamine + Anteisoheptadecanoyllipoteichoic acid (n=24), linked, unsubstituted <=> 24 UDP + Anteisoheptadecanoyllipoteichoic acid (n=24), linked, N-acetyl-D-glucosamine  (cytosol)
   Genes: TX50_RS06610

107. citrate hydroxymutase (rxn00973_c0), EC 4.2.1.3
   Citrate <=> Isocitrate  (cytosol)
   Genes: TX50_RS09075
   KEGG R01324

108. carbamate hydro-lyase (rxn05063_c0), EC 4.2.1.104
   H2O + Cyanate => Carbamate  (cytosol)
   Genes: TX50_RS01985
   KEGG R07315

109. DNA replication (rxn13783_c0)
   => DNA replication  (cytosol)
   Genes: TX50_RS01570 and TX50_RS00790 and TX50_RS00300 and TX50_RS08735 and TX50_RS05005 and TX50_RS00020 and TX50_RS03505 and TX50_RS05035 and TX50_RS08860 and TX50_RS02350 and TX50_RS02675 and TX50_RS02700 and TX50_RS03015 and TX50_RS08805 and TX50_RS05710 and TX50_RS00680 and TX50_RS08680 and TX50_RS00040

110. rxn12008 (rxn12008_c0), EC 2.5.1.-
   Isopentenyldiphosphate + all-trans-Heptaprenyl diphosphate => PPi + H+ + Farnesylfarnesylgeraniol  (cytosol)
   Genes: TX50_RS03285
   KEGG R05611

111. (E)-octaprenyl-diphosphate:isopentenyl-diphosphate octaprenyltranstransferase (rxn05028_c0), EC 2.5.1.-, 2.5.1.84, 2.5.1.85
   Isopentenyldiphosphate + Farnesylfarnesylgeraniol => PPi + H+ + Solanesyl diphosphate  (cytosol)
   Genes: TX50_RS03285
   KEGG R07267

112. aminopeptidase (rxn12637_c0), EC 3.4.13.18
   H2O + gly-asp-L <=> Glycine + L-Aspartate  (cytosol)
   Genes: TX50_RS02570 or TX50_RS07150 or TX50_RS05350

113. Gly-Phe aminopeptidase (rxn12846_c0), EC 3.4.11.2
   H2O + Gly-Phe <=> Glycine + L-Phenylalanine  (cytosol)
   Genes: TX50_RS02570 or TX50_RS07150 or TX50_RS05350

114. aminopeptidase (rxn12641_c0), EC 3.4.13.18
   H2O + L-alanylglycine <=> Glycine + L-Alanine  (cytosol)
   Genes: TX50_RS02570 or TX50_RS07150 or TX50_RS05350

115. Gly-Try aminopeptidase (rxn12847_c0), EC 3.4.11.2
   H2O + Gly-Tyr <=> Glycine + L-Tyrosine  (cytosol)
   Genes: TX50_RS02570 or TX50_RS07150 or TX50_RS05350

116. aminopeptidase (rxn12646_c0), EC 3.4.13.18
   H2O + Gly-Gln <=> Glycine + L-Glutamine  (cytosol)
   Genes: TX50_RS02570 or TX50_RS07150 or TX50_RS05350

117. Gly-Cys aminopeptidase (rxn12844_c0), EC 3.4.11.2
   H2O + Gly-Cys <=> Glycine + L-Cysteine  (cytosol)
   Genes: TX50_RS02570 or TX50_RS07150 or TX50_RS05350

118. methionyl aminopeptidase (rxn12634_c0)
   H2O + gly-glu-L <=> L-Glutamate + Glycine  (cytosol)
   Genes: TX50_RS02570 or TX50_RS07150 or TX50_RS05350

119. 10-Formyltetrahydrofolate:L-glutamate ligase (ADP-forming) (rxn01210_c0), EC 6.3.2.12, 6.3.2.17
   ATP + L-Glutamate + 10-Formyltetrahydrofolate => ADP + Phosphate + H+ + 10-Formyl-THF-L-glutamate  (cytosol)
   Genes: TX50_RS06985
   KEGG R01654

120. methionyl aminopeptidase (rxn12640_c0)
   H2O + ala-L-glu-L <=> L-Glutamate + L-Alanine  (cytosol)
   Genes: TX50_RS02570 or TX50_RS07150 or TX50_RS05350

121. 4-Hydroxy-L-glutamate:2-oxoglutarate aminotransferase (rxn02339_c0), EC 2.6.1.23
   2-Oxoglutarate + 4-Hydroxy-L-glutamate <=> L-Glutamate + 4-Hydroxy-2-oxoglutarate  (cytosol)
   Genes: TX50_RS03585
   KEGG R03266

122. Hydrogenobyrinate  <=> Hydrogenobyrinate a,c diamide (rxn11544_c0)
   H2O + 2 ATP + 2 L-Glutamine + Hydrogenobyrinate <=> 2 ADP + PPi + 2 L-Glutamate + H+ + Hydrogenobyrinate diamide  (cytosol)
   Genes: TX50_RS05755

123. methionyl aminopeptidase (rxn12644_c0)
   H2O + ala-L-Thr-L <=> L-Alanine + L-Threonine  (cytosol)
   Genes: TX50_RS02570 or TX50_RS07150 or TX50_RS05350

124. aminopeptidase (rxn12639_c0), EC 3.4.13.18
   H2O + Ala-Gln <=> L-Alanine + L-Glutamine  (cytosol)
   Genes: TX50_RS02570 or TX50_RS07150 or TX50_RS05350

125. aminopeptidase (rxn12633_c0), EC 3.4.13.18
   H2O + ala-L-asp-L <=> L-Alanine + L-Aspartate  (cytosol)
   Genes: TX50_RS02570 or TX50_RS07150 or TX50_RS05350

126. aminopeptidase (rxn12642_c0), EC 3.4.13.18
   H2O + Ala-His <=> L-Alanine + L-Histidine  (cytosol)
   Genes: TX50_RS02570 or TX50_RS07150 or TX50_RS05350

127. methionyl aminopeptidase (rxn12636_c0)
   H2O + H+ + met-L-ala-L <=> L-Alanine + L-Methionine  (cytosol)
   Genes: TX50_RS02570 or TX50_RS07150 or TX50_RS05350

128. aminopeptidase (rxn12635_c0), EC 3.4.13.18
   H2O + Gly-Met <=> Glycine + L-Methionine  (cytosol)
   Genes: TX50_RS02570 or TX50_RS07150 or TX50_RS05350

129. Gly-Leu aminopeptidase (rxn12845_c0), EC 3.4.11.2
   H2O + Gly-Leu <=> Glycine + L-Leucine  (cytosol)
   Genes: TX50_RS02570 or TX50_RS07150 or TX50_RS05350

130. methionyl aminopeptidase (rxn12645_c0)
   H2O + gly-asn-L <=> Glycine + L-Asparagine  (cytosol)
   Genes: TX50_RS02570 or TX50_RS07150 or TX50_RS05350

131. NAD kinase (dTTP) (rxn10060_c0), EC 2.7.1.23
   NAD + TTP <=> NADP + H+ + dTDP  (cytosol)
   Genes: TX50_RS00815 and TX50_RS06820

132. palmitoyl-lipoteichoic acid synthesis (n=24), linked, N-acetylglucosamine substituted (rxn10307_c0), EC 2.7.8.-
   24 UDP-N-acetylglucosamine + Palmitoyllipoteichoic acid (n=24), linked, unsubstituted <=> 24 UDP + Palmitoyllipoteichoic acid (n=24), linked, N-acetyl-D-glucosamine  (cytosol)
   Genes: TX50_RS06610

133. methionyl aminopeptidase (rxn12638_c0)
   H2O + gly-pro-L => Glycine + L-Proline  (cytosol)
   Genes: TX50_RS02570 or TX50_RS07150 or TX50_RS05350

134. FACOAL150(anteiso) (rxn05248_c0), EC 6.2.1.3
   ATP + CoA + fa4 => PPi + AMP + fa4coa  (cytosol)
   Genes: TX50_RS02160

135. anteisopentadecanoyl-lipoteichoic acid synthesis (n=24), linked, N-acetylglucosamine substituted (rxn10314_c0), EC 2.7.8.-
   24 UDP-N-acetylglucosamine + Anteisopentadecanoyllipoteichoic acid (n=24), linked, unsubstituted <=> 24 UDP + Anteisopentadecanoyllipoteichoic acid (n=24), linked, N-acetyl-D-glucosamine  (cytosol)
   Genes: TX50_RS06610

136. NCAIR synthetase and NCAIR mutase (rxn05229_c0)
   ATP + H2CO3 + AIR => ADP + Phosphate + H+ + 5'-Phosphoribosyl-4-carboxy-5-aminoimidazole  (cytosol)
   Genes: TX50_RS00870 and TX50_RS03630

137. 14-methyl-trans-pentadec-2-enoyl-ACP:NAD+ oxidoreductase (A-specific) (rxn05450_c0), EC 1.3.1.0
   NADH + H+ + 14-methyl-trans-pentadec-2-enoyl-ACP => NAD + 14-methyl-pentadecanoyl-ACP  (cytosol)
   Genes: TX50_RS01465

138. 4-amino-5-hydroxymethyl-2-methylpyrimidine synthetase (rxn09997_c0)
   H2O + AIR <=> 0.5 O2 + Phosphate + H+ + Glycolaldehyde + Toxopyrimidine  (cytosol)
   Genes: TX50_RS08620

139. Acetyl-CoA:carbon-dioxide ligase (ADP-forming) (rxn06673_c0), EC 6.4.1.2
   Acetyl-CoA + Carboxybiotin-carboxyl-carrier protein => Malonyl-CoA + Holo-[carboxylase]  (cytosol)
   Genes: TX50_RS02860 and TX50_RS04185
   KEGG R04386

140. 10-methyl-trans-undec-2-enoyl-ACP:NAD+ oxidoreductase (A-specific) (rxn05448_c0), EC 1.3.1.0
   NADH + H+ + 10-methyl-trans-undec-2-enoyl-ACP => NAD + 10-methyl-undecanoyl-ACP  (cytosol)
   Genes: TX50_RS01465

141. 10-methyl-undecanoyl-ACP:malonyl-[acyl-carrier-protein] C-acyltransferase (decarboxylating) (rxn05425_c0), EC 2.3.1.0
   Malonyl-acyl-carrierprotein- + 10-methyl-undecanoyl-ACP => CO2 + ACP + 12-methyl-3-oxo-tridecanoyl-ACP  (cytosol)
   Genes: TX50_RS08610 and TX50_RS00715

142. 12-methyl-3-oxo-tridecanoyl-ACP:NADP+ oxidoreductase (rxn05426_c0), EC 1.1.1.0
   NADPH + H+ + 12-methyl-3-oxo-tridecanoyl-ACP <=> NADP + 12-methyl-3-hydroxy-tridecanoyl-ACP  (cytosol)
   Genes: TX50_RS03355 and TX50_RS02440

143. 6-methyl-trans-hept-2-enoyl-ACP:NAD+ oxidoreductase (A-specific) (rxn05446_c0), EC 1.3.1.0
   NADH + H+ + 6-methyl-trans-hept-2-enoyl-ACP => NAD + 6-methyl-heptanoyl-ACP  (cytosol)
   Genes: TX50_RS01465

144. 6-methyl-heptanoyl-ACP:malonyl-[acyl-carrier-protein] C-acyltransferase (decarboxylating) (rxn05417_c0), EC 2.3.1.0
   Malonyl-acyl-carrierprotein- + 6-methyl-heptanoyl-ACP => CO2 + ACP + 8-methyl-3-oxo-nonanoyl-ACP  (cytosol)
   Genes: TX50_RS08610 and TX50_RS00715

145. 8-methyl-3-oxo-nonanoyl-ACP:NADP+ oxidoreductase (rxn05418_c0), EC 1.1.1.0
   NADPH + H+ + 8-methyl-3-oxo-nonanoyl-ACP <=> NADP + 8-methyl-3-hydroxy-nonanoyl-ACP  (cytosol)
   Genes: TX50_RS03355 and TX50_RS02440

146. guanylate kinase (GMP:dATP) (rxn09562_c0)
   H+ + dATP + GMP <=> GDP + dADP  (cytosol)
   Genes: TX50_RS02510

147. RNA transcription (rxn13784_c0)
   => RNA transcription  (cytosol)
   Genes: TX50_RS01565 and TX50_RS06390 and TX50_RS09060 and TX50_RS08010 and TX50_RS02670 and TX50_RS07970 and TX50_RS08580 and TX50_RS08230 and TX50_RS07975

148. Ferrocytochrome-c:oxygen oxidoreductase (rxn00058_c0), EC 1.7.2.1, 1.9.3.1
   O2 + 4 H+ + 4 Cytochrome c2+ <=> 2 H2O + 4 Cytochrome c3+  (cytosol)
   Genes: TX50_RS02400 or TX50_RS02395 or TX50_RS02390
   KEGG R00081

149. aldehyde dehydrogenase (aminoacetaldehyde, NAD) (rxn05735_c0)
   H2O + NAD + Aminoacetaldehyde => NADH + Glycine + 2 H+  (cytosol)
   Genes: TX50_RS01745

150. aminopeptidase (rxn12643_c0), EC 3.4.13.18
   H2O + Ala-Leu => L-Alanine + L-Leucine  (cytosol)
   Genes: TX50_RS02570 or TX50_RS07150 or TX50_RS05350

151. FACOAL170(anteiso) (rxn05251_c0), EC 6.2.1.3
   ATP + CoA + fa12 => PPi + AMP + fa12coa  (cytosol)
   Genes: TX50_RS02160

152. 2-octaprenyl-6-methoxyphenol hydroxylase (rxn12224_c0)
   O2 + 2-Octaprenyl-6-methoxyphenol => H2O + 2-Octaprenyl-6-methoxy-1,4-benzoquinone  (cytosol)
   Genes: TX50_RS04465

153. Protein biosynthesis (rxn13782_c0)
   => Protein biosynthesis  (cytosol)
   Genes: TX50_RS05025 and TX50_RS08305 and TX50_RS08880 and TX50_RS00970 and TX50_RS09335 and TX50_RS05040 and TX50_RS08100 and TX50_RS03185 and TX50_RS07985 and TX50_RS04655 and TX50_RS08295 and TX50_RS04560 and TX50_RS01050 and TX50_RS04640 and TX50_RS05265 and TX50_RS00255 and TX50_RS07210 and TX50_RS08240 and TX50_RS08210 and TX50_RS06420 and TX50_RS06410 and TX50_RS08315 and TX50_RS08260 and TX50_RS06295 and TX50_RS06825 and TX50_RS08935 and TX50_RS08105 and TX50_RS01210 and TX50_RS08335 and TX50_RS08825 and TX50_RS08205 and TX50_RS08310 and TX50_RS08320 and TX50_RS04820 and TX50_RS08290 and TX50_RS08285 and TX50_RS07135 and TX50_RS08255 and TX50_RS08875 and TX50_RS08330 and TX50_RS08300 and TX50_RS03310 and TX50_RS08235 and TX50_RS08265 and TX50_RS01235 and TX50_RS02560 and TX50_RS08655 and TX50_RS09015 and TX50_RS06150 and TX50_RS02540 and TX50_RS08085 and TX50_RS08225 and TX50_RS04500 and TX50_RS08275 and TX50_RS04660 and TX50_RS03180 and TX50_RS06385 and TX50_RS00235 and TX50_RS04650 and TX50_RS06895 and TX50_RS04750 and TX50_RS08325 and TX50_RS07215 and TX50_RS01040 and TX50_RS08215 and TX50_RS08980 and TX50_RS08340 and TX50_RS04030 and TX50_RS02205 and TX50_RS08270 and TX50_RS01045 and TX50_RS08280 and TX50_RS09105 and TX50_RS04060

154. Adenosine 3',5'-bisphosphate 3'-phosphohydrolase (rxn00137_c0), EC 3.1.3.7
   H2O + Adenosine 3-5-bisphosphate => Phosphate + AMP  (cytosol)
   Genes: TX50_RS06430
   KEGG R00188

155. ATP:D-fructose 6-phosphotransferase (rxn00547_c0), EC 2.7.1.1, 2.7.1.4
   ATP + D-Fructose <=> ADP + H+ + D-fructose-6-phosphate  (cytosol)
   Genes: TX50_RS02715 and TX50_RS08700
   KEGG R00760

156. D-glucose-6-phosphate aldose-ketose-isomerase (rxn00558_c0), EC 5.3.1.9
   D-glucose-6-phosphate <=> D-fructose-6-phosphate  (cytosol)
   Genes: TX50_RS04755
   KEGG R00771

157. 2-Acetolactate methylmutase (rxn02187_c0), EC 5.4.99.3
   ALCTT <=> 2-Oxo-3-hydroxyisovalerate  (cytosol)
   Genes: TX50_RS07055
   KEGG R03052

158. 3-Oxooctodecanoyl-ACP:malonyl-[acyl-carrier-protein] C-acyltransferase (decarboxylating) (rxn05460_c0), EC 2.3.1.0
   hexadecanoyl-acp + Malonyl-acyl-carrierprotein- => CO2 + ACP + 3-Oxooctodecanoyl-ACP  (cytosol)
   Genes: TX50_RS08610 and TX50_RS00715

159. 3-Hydroxyoctodecanoyl-ACP:NADP+ oxidoreductase (rxn05461_c0), EC 1.1.1.0
   NADPH + H+ + 3-Oxooctodecanoyl-ACP <=> NADP + 3-Hydroxyoctodecanoyl-ACP  (cytosol)
   Genes: TX50_RS03355 and TX50_RS02440

160. isopentadecanoyl-lipoteichoic acid synthesis (n=24), linked, N-acetylglucosamine substituted (rxn10313_c0), EC 2.7.8.-
   24 UDP-N-acetylglucosamine + Isopentadecanoyllipoteichoic acid (n=24), linked, unsubstituted <=> 24 UDP + Isopentadecanoyllipoteichoic acid (n=24), linked, N-acetyl-D-glucosamine  (cytosol)
   Genes: TX50_RS06610

161. rxn04132 (rxn04132_c0)
   H2O + 5-Hydroxyisourate => CO2 + H+ + (R)-Allantoin  (cytosol)
   KEGG R06063

162. sulphite reductase (rxn05902_c0), EC 1.8.7.1
   3 H2O + H2S + 3 Oxidizedferredoxin <=> 6 H+ + Sulfite + 3 Reducedferredoxin  (cytosol)
   Genes: TX50_RS04055

163. isoheptadecanoyl-lipoteichoic acid synthesis (n=24), linked, N-acetylglucosamine substituted (rxn10310_c0), EC 2.7.8.-
   24 UDP-N-acetylglucosamine + Isoheptadecanoyllipoteichoic acid (n=24), linked, unsubstituted <=> 24 UDP + Isoheptadecanoyllipoteichoic acid (n=24), linked, N-acetyl-D-glucosamine  (cytosol)
   Genes: TX50_RS06610

164. FACOAL140(ISO) (rxn05247_c0), EC 6.2.1.3
   ATP + CoA + fa1 => PPi + AMP + fa1coa  (cytosol)
   Genes: TX50_RS02160

165. 4-methyl-trans-pent-2-enoyl-ACP:NAD+ oxidoreductase (A-specific) (rxn05445_c0), EC 1.3.1.0
   NADH + H+ + 4-methyl-trans-pent-2-enoyl-ACP => NAD + 4-methyl-pentanoyl-ACP  (cytosol)
   Genes: TX50_RS01465

166. 4-methyl-pentanoyl-ACP:malonyl-[acyl-carrier-protein] C-acyltransferase (decarboxylating) (rxn05413_c0), EC 2.3.1.0
   Malonyl-acyl-carrierprotein- + 4-methyl-pentanoyl-ACP => CO2 + ACP + 6-methyl-3-oxo-heptanoyl-ACP  (cytosol)
   Genes: TX50_RS08610 and TX50_RS00715

167. 6-methyl-3-oxo-heptanoyl-ACP:NADP+ oxidoreductase (rxn05414_c0), EC 1.1.1.0
   NADPH + H+ + 6-methyl-3-oxo-heptanoyl-ACP <=> NADP + 6-methyl-3-hydroxy-heptanoyl-ACP  (cytosol)
   Genes: TX50_RS03355 and TX50_RS02440

168. 12-methyl-trans-tridec-2-enoyl-ACP:NAD+ oxidoreductase (A-specific) (rxn05449_c0), EC 1.3.1.0
   NADH + H+ + 12-methyl-trans-tridec-2-enoyl-ACP => NAD + 12-methyl-tridecanoyl-ACP  (cytosol)
   Genes: TX50_RS01465

169. 12-methyl-tridecanoyl-ACP:malonyl-[acyl-carrier-protein] C-acyltransferase (decarboxylating) (rxn05429_c0), EC 2.3.1.0
   Malonyl-acyl-carrierprotein- + 12-methyl-tridecanoyl-ACP => CO2 + ACP + 14-methyl-3-oxo-pentadecanoyl-ACP  (cytosol)
   Genes: TX50_RS08610 and TX50_RS00715

170. 14-methyl-3-oxo-pentadecanoyl-ACP:NADP+ oxidoreductase (rxn05430_c0), EC 1.1.1.0
   NADPH + H+ + 14-methyl-3-oxo-pentadecanoyl-ACP <=> NADP + 14-methyl-3-hydroxy-pentadecanoyl-ACP  (cytosol)
   Genes: TX50_RS03355 and TX50_RS02440

171. Glycerone phosphate phosphohydrolase (alkaline optimum) (rxn00743_c0), EC 3.1.3.1, 3.1.3.2
   H2O + Glycerone-phosphate => Phosphate + Glycerone  (cytosol)
   Genes: TX50_RS03780 and TX50_RS07630
   KEGG R01010

172. glycerol-3-phosphate: acyl-coa acyltransferase (16:0) (rxn10202_c0), EC 2.3.1.15
   H+ + Glycerol-3-phosphate + Palmitoyl-CoA => CoA + 1-hexadecanoyl-sn-glycerol 3-phosphate  (cytosol)
   Genes: TX50_RS00710 and TX50_RS07125

173. palmitoyl-1-acylglycerol-3-phosphate O-acyltransferase (rxn10211_c0), EC 2.3.1.51
   Palmitoyl-CoA + 1-hexadecanoyl-sn-glycerol 3-phosphate => CoA + 1,2-dihexadecanoyl-sn-glycerol 3-phosphate  (cytosol)
   Genes: TX50_RS00725

174. 4a-hydroxytetrahydrobiopterin hydro-lyase (rxn03236_c0), EC 4.2.1.96
   4a-Hydroxytetrahydrobiopterin <=> H2O + Dihydrobiopterin  (cytosol)
   Genes: TX50_RS02645
   KEGG R04734

175. FACOAL170(ISO) (rxn05252_c0), EC 6.2.1.3
   ATP + CoA + fa11 => PPi + AMP + fa11coa  (cytosol)
   Genes: TX50_RS02160

176. stearoyl-lipoteichoic acid synthesis (n=24), linked, N-acetylglucosamine substituted (rxn10309_c0), EC 2.7.8.-
   24 UDP-N-acetylglucosamine + Stearoyllipoteichoic acid (n=24), linked, unsubstituted <=> 24 UDP + Stearoyllipoteichoic acid (n=24), linked, N-acetyl-D-glucosamine  (cytosol)
   Genes: TX50_RS06610

177. FACOAL150(ISO) (rxn05249_c0), EC 6.2.1.3
   ATP + CoA + fa3 => PPi + AMP + fa3coa  (cytosol)
   Genes: TX50_RS02160

178. Dihydrolipoamide:NAD+ oxidoreductase (rxn01241_c0), EC 1.8.1.4
   NAD + Dihydrolipoamide <=> NADH + H+ + Lipoamide  (cytosol)
   Genes: TX50_RS06960 or TX50_RS06960
   KEGG R01698

179. isohexadecanoyl-lipoteichoic acid synthesis (n=24), linked, N-acetylglucosamine substituted (rxn10315_c0), EC 2.7.8.-
   24 UDP-N-acetylglucosamine + Isohexadecanoyllipoteichoic acid (n=24), linked, unsubstituted <=> 24 UDP + Isohexadecanoyllipoteichoic acid (n=24), linked, N-acetyl-D-glucosamine  (cytosol)
   Genes: TX50_RS06610

180. 8-methyl-trans-non-2-enoyl-ACP:NAD+ oxidoreductase (A-specific) (rxn05447_c0), EC 1.3.1.0
   NADH + H+ + 8-methyl-trans-non-2-enoyl-ACP => NAD + 8-methyl-nonanoyl-ACP  (cytosol)
   Genes: TX50_RS01465

181. 8-methyl-nonanoyl-ACP:malonyl-[acyl-carrier-protein] C-acyltransferase (decarboxylating) (rxn05421_c0), EC 2.3.1.0
   Malonyl-acyl-carrierprotein- + 8-methyl-nonanoyl-ACP => CO2 + ACP + 10-methyl-3-oxo-undecanoyl-ACP  (cytosol)
   Genes: TX50_RS08610 and TX50_RS00715

182. 10-methyl-3-oxo-undecanoyl-ACP:NADP+ oxidoreductase (rxn05422_c0), EC 1.1.1.0
   NADPH + H+ + 10-methyl-3-oxo-undecanoyl-ACP <=> NADP + 10-methyl-3-hydroxy-undecanoyl-ACP  (cytosol)
   Genes: TX50_RS03355 and TX50_RS02440

183. 1,4-alpha-glucan-branching enzyme (rxn05740_c0)
   Phosphate + Glycogen <=> Glucose-1-phosphate + glycogen(n-1)  (cytosol)
   Genes: TX50_RS08565

184. rxn04133 (rxn04133_c0)
   H2O + 5-Hydroxyisourate => CO2 + H+ + Allantoin  (cytosol)
   KEGG R06064

185. Acetamide amidohydrolase (rxn00231_c0), EC 3.5.1.4
   H2O + Acetamide => NH3 + Acetate  (cytosol)
   Genes: TX50_RS03270
   KEGG R00321

186. myristoyl-lipoteichoic acid synthesis (n=24), linked, N-acetylglucosamine substituted (rxn10308_c0), EC 2.7.8.-
   24 UDP-N-acetylglucosamine + Myristoyllipoteichoic acid (n=24), linked, unsubstituted <=> 24 UDP + Myristoyllipoteichoic acid (n=24), linked, N-acetyl-D-glucosamine  (cytosol)
   Genes: TX50_RS06610

187. protein-dithiol:NADP+ oxidoreductase (rxn06526_c0), EC 1.8.1.8
   NADP + Protein dithiol <=> NADPH + H+ + Protein disulfide  (cytosol)
   Genes: TX50_RS03950
   KEGG R03914

188. Cystathionine L-homocysteine-lyase (deaminating) (rxn00950_c0), EC 4.4.1.8
   H2O + Cystathionine => NH3 + Pyruvate + Homocysteine  (cytosol)
   Genes: TX50_RS02200
   KEGG R01285

189. 2-Acetolactate pyruvate-lyase (carboxylating) (rxn02185_c0), EC 2.2.1.6
   TPP + ALCTT <=> Pyruvate + 2-Hydroxyethyl-ThPP  (cytosol)
   Genes: TX50_RS02820 and TX50_RS06225
   KEGG R03050

190. (S)-2-Aceto-2-hydroxybutanoate pyruvate-lyase (carboxylating) (rxn03194_c0), EC 2.2.1.6
   2-Oxobutyrate + 2-Hydroxyethyl-ThPP <=> TPP + 2-Aceto-2-hydroxybutanoate  (cytosol)
   Genes: TX50_RS02820 and TX50_RS06225
   KEGG R04673

191. trans-Octodec-2-enoyl-ACP:NAD+ oxidoreductase (A-specific) (rxn05464_c0), EC 1.3.1.0
   NADH + H+ + trans-Octodec-2-enoyl-ACP => NAD + Octodecanoyl-ACP  (cytosol)
   Genes: TX50_RS01465

192. isotetradecanoyl-lipoteichoic acid synthesis (n=24), linked, N-acetylglucosamine substituted (rxn10312_c0), EC 2.7.8.-
   24 UDP-N-acetylglucosamine + Isotetradecanoyllipoteichoic acid (n=24), linked, unsubstituted <=> 24 UDP + Isotetradecanoyllipoteichoic acid (n=24), linked, N-acetyl-D-glucosamine  (cytosol)
   Genes: TX50_RS06610

193. S-Adenosyl-L-methionine hydrolase (rxn00125_c0), EC 3.3.1.2
   H+ + 5-Methylthioadenosine + L-Homoserine => H2O + S-Adenosyl-L-methionine  (cytosol)
   KEGG R00175

194. 2-octaprenylphenol hydroxylase (rxn12225_c0)
   O2 + 2 2-Octaprenylphenol => 2 2-Octaprenyl-6-hydroxyphenol  (cytosol)

195. stearoyl-cardiolipin synthase (rxn10336_c0)
   2 Phosphatidylglycerol dioctadecanoyl => Glycerol + Stearoylcardiolipin (B. subtilis)  (cytosol)

196. 4-hydroxy-benzyl-alcohol dehydrogenase (rxn12239_c0)
   NAD + 4-Hydroxy-benzylalcohol => NADH + H+ + p-Hydroxybenzaldehyde  (cytosol)

197. peptide-methionine:thioredoxin-disulfide S-oxidoreductase (rxn07438_c0), EC 1.8.4.12
   H2O + trdox + Peptide-L-methionine <=> trdrd + Peptide-L-methionine (R)-S-oxide  (cytosol)
   Genes: TX50_RS00090
   KEGG R07607

198. hydrogen peroxide reductase (thioredoxin) (rxn09296_c0), EC 1.11.1.-
   H2O2 + trdrd => 2 H2O + trdox  (cytosol)
   Genes: TX50_RS05700